A KEGG organism pathway
Organism: Thioalkalivibrio paradoxus (Prokaryotes > Bacteria > other Gammaproteobacteria > Thioalkalivibrio) (part 2 of 7)
The steps and any description are KEGG's general ones. This genome's genes are matched to them by orthology.

[Reaction sequence 9]
3. 3-Ketoglutaryl-[acp] methyl ester <=> 3-Hydroxyglutaryl-[acp] methyl ester. 3-Ketoglutaryl-[acp] methyl ester + NADPH + H+ <=> 3-Hydroxyglutaryl-[acp] methyl ester + NADP+ (R10116, EC 1.1.1.100). Catalysed by 3-oxoacyl-[acyl-carrier protein] reductase: THITH_04725, THITH_08745.
4. 3-Hydroxyglutaryl-[acp] methyl ester <=> Enoylglutaryl-[acp] methyl ester. 3-Hydroxyglutaryl-[acp] methyl ester <=> Enoylglutaryl-[acp] methyl ester + H2O (R10117, EC 4.2.1.59). Catalysed by 3-hydroxyacyl-[acyl-carrier-protein] dehydratase: THITH_10405.
5. Enoylglutaryl-[acp] methyl ester <=> Glutaryl-[acp] methyl ester. Enoylglutaryl-[acp] methyl ester + NADPH + H+ <=> Glutaryl-[acp] methyl ester + NADP+ (R10118, EC 1.3.1.10). Catalysed by enoyl-[acyl-carrier protein] reductase I: THITH_07750, THITH_13205.
6. Glutaryl-[acp] methyl ester <=> 3-Ketopimeloyl-[acp] methyl ester. Glutaryl-[acp] methyl ester + Malonyl-[acyl-carrier protein] <=> 3-Ketopimeloyl-[acp] methyl ester + CO2 + Acyl-carrier protein (R10119, EC 2.3.1.179). Catalysed by 3-oxoacyl-[acyl-carrier-protein] synthase II: THITH_08735.
7. 3-Ketopimeloyl-[acp] methyl ester <=> 3-Hydroxypimeloyl-[acp] methyl ester. 3-Ketopimeloyl-[acp] methyl ester + NADPH + H+ <=> 3-Hydroxypimeloyl-[acp] methyl ester + NADP+ (R10120, EC 1.1.1.100). Catalysed by 3-oxoacyl-[acyl-carrier protein] reductase: THITH_04725, THITH_08745.
8. 3-Hydroxypimeloyl-[acp] methyl ester <=> Enoylpimeloyl-[acp] methyl ester. 3-Hydroxypimeloyl-[acp] methyl ester <=> Enoylpimeloyl-[acp] methyl ester + H2O (R10121, EC 4.2.1.59). Catalysed by 3-hydroxyacyl-[acyl-carrier-protein] dehydratase: THITH_10405.
9. Enoylpimeloyl-[acp] methyl ester <=> Pimeloyl-[acyl-carrier protein] methyl ester. Enoylpimeloyl-[acp] methyl ester + NADPH + H+ <=> Pimeloyl-[acyl-carrier protein] methyl ester + NADP+ (R10122, EC 1.3.1.10). Catalysed by enoyl-[acyl-carrier protein] reductase I: THITH_07750, THITH_13205.
10. Pimeloyl-[acyl-carrier protein] methyl ester <=> Pimeloyl-[acyl-carrier protein]. Pimeloyl-[acyl-carrier protein] methyl ester + H2O <=> Pimeloyl-[acyl-carrier protein] + Methanol (R09725, EC 3.1.1.85). Catalysed by pimeloyl-[acyl-carrier protein] methyl ester esterase: THITH_16535.

[Reaction sequence 10]
1. GTP <=> 2,5-Diamino-6-(5-phospho-D-ribosylamino)pyrimidin-4(3H)-one. GTP + 4 H2O <=> Formate + 2,5-Diamino-6-(5-phospho-D-ribosylamino)pyrimidin-4(3H)-one + 2 Orthophosphate (R00425, EC 3.5.4.25). Catalysed by GTP cyclohydrolase II: THITH_07430; 3,4-dihydroxy 2-butanone 4-phosphate synthase / GTP cyclohydrolase II: THITH_05125.
2. 2,5-Diamino-6-(5-phospho-D-ribosylamino)pyrimidin-4(3H)-one <=> 5-Amino-6-(5'-phosphoribosylamino)uracil. 2,5-Diamino-6-(5-phospho-D-ribosylamino)pyrimidin-4(3H)-one + H2O <=> 5-Amino-6-(5'-phosphoribosylamino)uracil + Ammonia (R03459, EC 3.5.4.26). Catalysed by diaminohydroxyphosphoribosylaminopyrimidine deaminase / 5-amino-6-(5-phosphoribosylamino)uracil reductase: ribD (THITH_05115).
3. 5-Amino-6-(5'-phosphoribosylamino)uracil <=> 5-Amino-6-(5'-phospho-D-ribitylamino)uracil. 5-Amino-6-(5'-phospho-D-ribitylamino)uracil + NADP+ <=> 5-Amino-6-(5'-phosphoribosylamino)uracil + NADPH + H+ (R03458, EC 1.1.1.193). Catalysed by diaminohydroxyphosphoribosylaminopyrimidine deaminase / 5-amino-6-(5-phosphoribosylamino)uracil reductase: ribD.
4. 5-Amino-6-(5'-phospho-D-ribitylamino)uracil <=> 5-Amino-6-(1-D-ribitylamino)uracil. 5-Amino-6-(5'-phospho-D-ribitylamino)uracil + H2O <=> 5-Amino-6-(1-D-ribitylamino)uracil + Orthophosphate (R07280, EC 3.1.3.104). Catalysed by FMN hydrolase / 5-amino-6-(5-phospho-D-ribitylamino)uracil phosphatase: THITH_12060.
5. New starting compound: D-Ribulose 5-phosphate <=> L-3,4-Dihydroxybutan-2-one 4-phosphate. D-Ribulose 5-phosphate <=> L-3,4-Dihydroxybutan-2-one 4-phosphate + Formate (R07281, EC 4.1.99.12). Catalysed by 3,4-dihydroxy 2-butanone 4-phosphate synthase / GTP cyclohydrolase II: THITH_05125.
6. 5-Amino-6-(1-D-ribitylamino)uracil + L-3,4-Dihydroxybutan-2-one 4-phosphate <=> 6,7-Dimethyl-8-(D-ribityl)lumazine. 5-Amino-6-(1-D-ribitylamino)uracil + L-3,4-Dihydroxybutan-2-one 4-phosphate <=> 6,7-Dimethyl-8-(D-ribityl)lumazine + 2 H2O + Orthophosphate (R04457, EC 2.5.1.78). Catalysed by 6,7-dimethyl-8-ribityllumazine synthase: ribH (THITH_11630).
7. 6,7-Dimethyl-8-(D-ribityl)lumazine <=> Riboflavin. 2 6,7-Dimethyl-8-(D-ribityl)lumazine <=> Riboflavin + 5-Amino-6-(1-D-ribitylamino)uracil (R00066, EC 2.5.1.9). Catalysed by riboflavin synthase: THITH_05120.
8. Riboflavin <=> FMN. ATP + Riboflavin <=> ADP + FMN (R00549, EC 2.7.1.26). Catalysed by riboflavin kinase / FMN adenylyltransferase: THITH_00950.
9. FMN <=> FAD. ATP + FMN <=> Diphosphate + FAD (R00161, EC 2.7.7.2). Catalysed by riboflavin kinase / FMN adenylyltransferase: THITH_00950.

[Reaction sequence 11]
1. Oxaloacetate <=> Phosphoenolpyruvate. GTP + Oxaloacetate <=> GDP + Phosphoenolpyruvate + CO2 (R00431, EC 4.1.1.32). Catalysed by phosphoenolpyruvate carboxykinase (GTP): THITH_00630. Alternatively: ITP + Oxaloacetate <=> IDP + Phosphoenolpyruvate + CO2 (R00726, EC 4.1.1.32). Catalysed by phosphoenolpyruvate carboxykinase (GTP): THITH_00630.
2. Phosphoenolpyruvate <=> 2-Phospho-D-glycerate. Reaction R00658 (eno), as in step 9 of reaction sequence 7.
3. 2-Phospho-D-glycerate <=> 3-Phospho-D-glycerate. Reaction R01518 (THITH_00150), as in step 8 of reaction sequence 7.
4. 3-Phospho-D-glycerate <=> 3-Phospho-D-glyceroyl phosphate. Reaction R01512 (THITH_15940), as in step 7 of reaction sequence 7.
5. 3-Phospho-D-glyceroyl phosphate <=> D-Glyceraldehyde 3-phosphate. Reaction R01061 (THITH_15945), as in step 6 of reaction sequence 7.
6. D-Glyceraldehyde 3-phosphate <=> Glycerone phosphate. Reaction R01015 (THITH_13005), as in step 5 of reaction sequence 7.
7. Glycerone phosphate + D-Glyceraldehyde 3-phosphate <=> D-Fructose 1,6-bisphosphate. Reaction R01068 (THITH_15930), as in step 4 of reaction sequence 7.
8. D-Fructose 1,6-bisphosphate <=> D-Fructose 6-phosphate. D-Fructose 1,6-bisphosphate + H2O <=> D-Fructose 6-phosphate + Orthophosphate (R00762, EC 3.1.3.11). Catalysed by fructose-1,6-bisphosphatase I: THITH_09170, THITH_17320.

[Reaction sequence 12]
1. Chorismate <=> Isochorismate (R01717, EC 5.4.4.2). Catalysed by menaquinone-specific isochorismate synthase: THITH_08390.
2. Isochorismate <=> 2-Succinyl-5-enolpyruvyl-6-hydroxy-3-cyclohexene-1-carboxylate. Isochorismate + 2-Oxoglutarate <=> 2-Succinyl-5-enolpyruvyl-6-hydroxy-3-cyclohexene-1-carboxylate + CO2 (R08165, EC 2.2.1.9). Catalysed by 2-succinyl-5-enolpyruvyl-6-hydroxy-3-cyclohexene-1-carboxylate synthase: THITH_08385.
3. 2-Succinyl-5-enolpyruvyl-6-hydroxy-3-cyclohexene-1-carboxylate <=> (1R,6R)-6-Hydroxy-2-succinylcyclohexa-2,4-diene-1-carboxylate. 2-Succinyl-5-enolpyruvyl-6-hydroxy-3-cyclohexene-1-carboxylate <=> (1R,6R)-6-Hydroxy-2-succinylcyclohexa-2,4-diene-1-carboxylate + Pyruvate (R08166, EC 4.2.99.20). Catalysed by 2-succinyl-6-hydroxy-2,4-cyclohexadiene-1-carboxylate synthase: THITH_08380.
4. (1R,6R)-6-Hydroxy-2-succinylcyclohexa-2,4-diene-1-carboxylate <=> 2-Succinylbenzoate. 2-Succinylbenzoate + H2O <=> (1R,6R)-6-Hydroxy-2-succinylcyclohexa-2,4-diene-1-carboxylate (R04031, EC 4.2.1.113). Catalysed by o-succinylbenzoate synthase: THITH_08370.
5. 2-Succinylbenzoate <=> 2-Succinylbenzoyl-CoA. ATP + 2-Succinylbenzoate + CoA <=> AMP + Diphosphate + 2-Succinylbenzoyl-CoA (R04030, EC 6.2.1.26). Catalysed by o-succinylbenzoate---CoA ligase: THITH_08365.
6. 2-Succinylbenzoyl-CoA <=> 1,4-Dihydroxy-2-naphthoyl-CoA. 2-Succinylbenzoyl-CoA <=> 1,4-Dihydroxy-2-naphthoyl-CoA + H2O (R07263, EC 4.1.3.36). Catalysed by naphthoate synthase: THITH_08375.
7. 1,4-Dihydroxy-2-naphthoyl-CoA <=> 1,4-Dihydroxy-2-naphthoate. 1,4-Dihydroxy-2-naphthoyl-CoA + H2O <=> 1,4-Dihydroxy-2-naphthoate + CoA (R07262, EC 3.1.2.28). Catalysed by 1,4-dihydroxy-2-naphthoyl-CoA hydrolase: THITH_08360.
8. 1,4-Dihydroxy-2-naphthoate + all-trans-Polyprenyl diphosphate <=> Demethylmenaquinol. all-trans-Polyprenyl diphosphate + 1,4-Dihydroxy-2-naphthoate <=> Demethylmenaquinol + Diphosphate + CO2 (R10757, EC 2.5.1.74). Catalysed by 1,4-dihydroxy-2-naphthoate polyprenyltransferase: THITH_06740.
9. Demethylmenaquinol <=> Menaquinol. Demethylmenaquinol + S-Adenosyl-L-methionine <=> Menaquinol + S-Adenosyl-L-homocysteine (R09736, EC 2.1.1.163). Catalysed by demethylmenaquinone methyltransferase / 2-methoxy-6-polyprenyl-1,4-benzoquinol methylase: ubiE (THITH_00540).

[Reaction sequence 13]
1. Chorismate <=> 4-Hydroxybenzoate. 4-Hydroxybenzoate + Pyruvate <=> Chorismate (R01302, EC 4.1.3.40). Catalysed by chorismate lyase: THITH_04285; chorismate lyase / 3-hydroxybenzoate synthase: THITH_00615.
2. 4-Hydroxybenzoate + all-trans-Polyprenyl diphosphate <=> 4-Hydroxy-3-polyprenylbenzoate. all-trans-Polyprenyl diphosphate + 4-Hydroxybenzoate <=> 4-Hydroxy-3-polyprenylbenzoate + Diphosphate (R05000, EC 2.5.1.39). Catalysed by 4-hydroxybenzoate polyprenyltransferase: ubiA (THITH_15635).
3. 4-Hydroxy-3-polyprenylbenzoate <=> 2-Polyprenylphenol. 2-Polyprenylphenol + CO2 <=> 4-Hydroxy-3-polyprenylbenzoate (R04985, EC 4.1.1.98). Catalysed by 4-hydroxy-3-polyprenylbenzoate decarboxylase: THITH_00050; flavin prenyltransferase: THITH_14715.
4. 2-Polyprenylphenol <=> 2-Polyprenyl-6-hydroxyphenol. 2-Polyprenylphenol + NADPH + H+ + Oxygen <=> 2-Polyprenyl-6-hydroxyphenol + NADP+ + H2O (R08768, EC 1.14.13.240). Catalysed by 2-polyprenylphenol 6-hydroxylase: THITH_11415.
5. 2-Polyprenyl-6-hydroxyphenol <=> 2-Polyprenyl-6-methoxyphenol. 2-Polyprenyl-6-hydroxyphenol + S-Adenosyl-L-methionine <=> 2-Polyprenyl-6-methoxyphenol + S-Adenosyl-L-homocysteine (R08769, EC 2.1.1.222). Catalysed by 2-polyprenyl-6-hydroxyphenyl methylase / 3-demethylubiquinone-9 3-methyltransferase: THITH_09090, THITH_09610.
6. 2-Polyprenyl-6-methoxyphenol <=> 2-Methoxy-6-all-trans-polyprenyl-1,4-benzoquinol. 2-Polyprenyl-6-methoxyphenol + Oxygen <=> 2-Methoxy-6-all-trans-polyprenyl-1,4-benzoquinol + H2O (R12658, EC 1.14.13.-). Catalysed by 2-octaprenyl-6-methoxyphenol hydroxylase: THITH_11420.
7. 2-Methoxy-6-all-trans-polyprenyl-1,4-benzoquinol <=> 5-Methoxy-2-methyl-3-(all-trans-polyprenyl)benzene-1,4-diol. S-Adenosyl-L-methionine + 2-Methoxy-6-all-trans-polyprenyl-1,4-benzoquinol <=> S-Adenosyl-L-homocysteine + 5-Methoxy-2-methyl-3-(all-trans-polyprenyl)benzene-1,4-diol (R09737, EC 2.1.1.201). Catalysed by demethylmenaquinone methyltransferase / 2-methoxy-6-polyprenyl-1,4-benzoquinol methylase: ubiE.
8. 5-Methoxy-2-methyl-3-(all-trans-polyprenyl)benzene-1,4-diol <=> 3-Demethylubiquinol. 5-Methoxy-2-methyl-3-(all-trans-polyprenyl)benzene-1,4-diol + Reduced acceptor + Oxygen <=> 3-Demethylubiquinol + Acceptor + H2O (R12067, EC 1.14.99.60). Catalysed by 3-demethoxyubiquinol 3-hydroxylase: THITH_15830.
9. 3-Demethylubiquinol <=> Ubiquinol. S-Adenosyl-L-methionine + 3-Demethylubiquinol <=> S-Adenosyl-L-homocysteine + Ubiquinol (R12657, EC 2.1.1.64). Catalysed by 2-polyprenyl-6-hydroxyphenyl methylase / 3-demethylubiquinone-9 3-methyltransferase: THITH_09090, THITH_09610.

[Reaction sequence 14]
1. ADP <=> dADP. dADP + Thioredoxin disulfide + H2O <=> Thioredoxin + ADP (R02017, EC 1.17.4.1). Catalysed by ribonucleoside-diphosphate reductase alpha chain: THITH_01770, THITH_04530; ribonucleoside-diphosphate reductase beta chain: THITH_04535.
2. dADP <=> dATP. ATP + dADP <=> ADP + dATP (R01137, EC 2.7.4.6). Catalysed by nucleoside-diphosphate kinase: THITH_11925.
3. New starting compound: GDP <=> dGDP. dGDP + Thioredoxin disulfide + H2O <=> GDP + Thioredoxin (R02019, EC 1.17.4.1). Catalysed by ribonucleoside-diphosphate reductase alpha chain: THITH_01770, THITH_04530; ribonucleoside-diphosphate reductase beta chain: THITH_04535.
4. dGDP <=> dGTP. ATP + dGDP <=> ADP + dGTP (R01857, EC 2.7.4.6). Catalysed by nucleoside-diphosphate kinase: THITH_11925.
5. New starting compound: CDP <=> dCDP. dCDP + Thioredoxin disulfide + H2O <=> Thioredoxin + CDP (R02024, EC 1.17.4.1). Catalysed by ribonucleoside-diphosphate reductase alpha chain: THITH_01770, THITH_04530; ribonucleoside-diphosphate reductase beta chain: THITH_04535.
6. dCDP <=> dCTP. ATP + dCDP <=> ADP + dCTP (R02326, EC 2.7.4.6). Catalysed by nucleoside-diphosphate kinase: THITH_11925.
7. New starting compound: UDP <=> dUDP. dUDP + Thioredoxin disulfide + H2O <=> Thioredoxin + UDP (R02018, EC 1.17.4.1). Catalysed by ribonucleoside-diphosphate reductase alpha chain: THITH_01770, THITH_04530; ribonucleoside-diphosphate reductase beta chain: THITH_04535.
8. dUDP <=> dUTP. ATP + dUDP <=> ADP + dUTP (R02331, EC 2.7.4.6). Catalysed by nucleoside-diphosphate kinase: THITH_11925.

[Reaction sequence 15]
1. L-Glutamyl-tRNA(Glu) <=> (S)-4-Amino-5-oxopentanoate. Reaction R04109 (THITH_14805), as in step 2 of reaction sequence 5.
2. (S)-4-Amino-5-oxopentanoate <=> 5-Aminolevulinate. Reaction R02272 (THITH_02510), as in step 3 of reaction sequence 5.
3. 5-Aminolevulinate <=> Porphobilinogen. Reaction R00036 (THITH_15620), as in step 4 of reaction sequence 5.
4. Porphobilinogen <=> Hydroxymethylbilane. Reaction R00084 (THITH_00070), as in step 5 of reaction sequence 5.
5. Hydroxymethylbilane <=> Uroporphyrinogen III. Reaction R03165 (THITH_00065), as in step 6 of reaction sequence 5.
6. Uroporphyrinogen III <=> Precorrin 2. 2 S-Adenosyl-L-methionine + Uroporphyrinogen III <=> 2 S-Adenosyl-L-homocysteine + Precorrin 2 (R03194, EC 2.1.1.107). Catalysed by uroporphyrin-III C-methyltransferase / precorrin-2 dehydrogenase / sirohydrochlorin ferrochelatase: THITH_04050.
7. Precorrin 2 <=> Sirohydrochlorin. Precorrin 2 + NAD+ <=> Sirohydrochlorin + NADH + H+ (R03947, EC 1.3.1.76). Catalysed by uroporphyrin-III C-methyltransferase / precorrin-2 dehydrogenase / sirohydrochlorin ferrochelatase: THITH_04050.
8. Sirohydrochlorin <=> Siroheme. Siroheme + 2 H+ <=> Fe2+ + Sirohydrochlorin (R02864, EC 4.99.1.4). Catalysed by uroporphyrin-III C-methyltransferase / precorrin-2 dehydrogenase / sirohydrochlorin ferrochelatase: THITH_04050.

[Reaction sequence 16]
1. Chorismate <=> 4-Hydroxybenzoate. Reaction R01302 (THITH_04285, THITH_00615), as in step 1 of reaction sequence 13.
2. 4-Hydroxybenzoate + all-trans-Polyprenyl diphosphate <=> 4-Hydroxy-3-polyprenylbenzoate. Reaction R05000 (ubiA), as in step 2 of reaction sequence 13.
3. 4-Hydroxy-3-polyprenylbenzoate <=> 2-Polyprenylphenol. Reaction R04985 (THITH_00050, THITH_14715), as in step 3 of reaction sequence 13.
4. 2-Polyprenylphenol <=> 2-Polyprenyl-6-hydroxyphenol. 2-Polyprenylphenol + Prephenate + Acceptor <=> 2-Polyprenyl-6-hydroxyphenol + Phenylpyruvate + CO2 + Reduced acceptor (R13439, EC 1.97.1.15). Catalysed by 2-(all-trans-polyprenyl)phenol 6-hydroxylase (prephenate) UbiU: THITH_08110; 2-(all-trans-polyprenyl)phenol 6-hydroxylase (prephenate) UbiV: THITH_08105.
5. 2-Polyprenyl-6-hydroxyphenol <=> 2-Polyprenyl-6-methoxyphenol. Reaction R08769 (THITH_09090, THITH_09610), as in step 5 of reaction sequence 13.
6. 2-Polyprenyl-6-methoxyphenol <=> 2-Methoxy-6-all-trans-polyprenyl-1,4-benzoquinol. 2-Polyprenyl-6-methoxyphenol + Prephenate + Acceptor <=> 2-Methoxy-6-all-trans-polyprenyl-1,4-benzoquinol + Phenylpyruvate + CO2 + Reduced acceptor (R13440, EC 1.97.1.15). Catalysed by 2-(all-trans-polyprenyl)phenol 6-hydroxylase (prephenate) UbiU: THITH_08110; 2-(all-trans-polyprenyl)phenol 6-hydroxylase (prephenate) UbiV: THITH_08105.
7. 2-Methoxy-6-all-trans-polyprenyl-1,4-benzoquinol <=> 5-Methoxy-2-methyl-3-(all-trans-polyprenyl)benzene-1,4-diol. Reaction R09737 (ubiE), as in step 7 of reaction sequence 13.
8. 5-Methoxy-2-methyl-3-(all-trans-polyprenyl)benzene-1,4-diol <=> 3-Demethylubiquinol. 5-Methoxy-2-methyl-3-(all-trans-polyprenyl)benzene-1,4-diol + Prephenate + Acceptor <=> 3-Demethylubiquinol + Phenylpyruvate + CO2 + Reduced acceptor (R13441, EC 1.97.1.15). Catalysed by 2-(all-trans-polyprenyl)phenol 6-hydroxylase (prephenate) UbiU: THITH_08110; 2-(all-trans-polyprenyl)phenol 6-hydroxylase (prephenate) UbiV: THITH_08105.
9. 3-Demethylubiquinol <=> Ubiquinol. Reaction R12657 (THITH_09090, THITH_09610), as in step 9 of reaction sequence 13.

[Reaction sequence 17]
1. GTP <=> Formamidopyrimidine nucleoside triphosphate. GTP + H2O <=> Formamidopyrimidine nucleoside triphosphate (R00428, EC 3.5.4.16). Catalysed by GTP cyclohydrolase IA: THITH_04105.
2. Formamidopyrimidine nucleoside triphosphate <=> 2,5-Diaminopyrimidine nucleoside triphosphate. Formamidopyrimidine nucleoside triphosphate + H2O <=> 2,5-Diaminopyrimidine nucleoside triphosphate + Formate (R05046, EC 3.5.4.16). Catalysed by GTP cyclohydrolase IA: THITH_04105.
3. 2,5-Diaminopyrimidine nucleoside triphosphate <=> 2,5-Diamino-6-(5'-triphosphoryl-3',4'-trihydroxy-2'-oxopentyl)-amino-4-oxopyrimidine (R05048, EC 3.5.4.16). Catalysed by GTP cyclohydrolase IA: THITH_04105.
4. 2,5-Diamino-6-(5'-triphosphoryl-3',4'-trihydroxy-2'-oxopentyl)-amino-4-oxopyrimidine <=> 7,8-Dihydroneopterin 3'-triphosphate. 7,8-Dihydroneopterin 3'-triphosphate + H2O <=> 2,5-Diamino-6-(5'-triphosphoryl-3',4'-trihydroxy-2'-oxopentyl)-amino-4-oxopyrimidine (R04639, EC 3.5.4.16). Catalysed by GTP cyclohydrolase IA: THITH_04105.
5. 7,8-Dihydroneopterin 3'-triphosphate <=> 6-Carboxy-5,6,7,8-tetrahydropterin. 7,8-Dihydroneopterin 3'-triphosphate + H2O <=> 6-Carboxy-5,6,7,8-tetrahydropterin + Acetaldehyde + Triphosphate (R09959, EC 4.1.2.50). Catalysed by 6-pyruvoyltetrahydropterin/6-carboxytetrahydropterin synthase: THITH_13875.
6. 6-Carboxy-5,6,7,8-tetrahydropterin <=> 7-Carboxy-7-carbaguanine. 6-Carboxy-5,6,7,8-tetrahydropterin <=> 7-Carboxy-7-carbaguanine + Ammonia (R10002, EC 4.3.99.3). Catalysed by 7-carboxy-7-deazaguanine synthase: THITH_02940.
7. 7-Carboxy-7-carbaguanine <=> 7-Cyano-7-carbaguanine. 2 ATP + Ammonia + 7-Carboxy-7-carbaguanine <=> 2 AMP + 2 Diphosphate + 7-Cyano-7-carbaguanine (R09978, EC 6.3.4.20). Catalysed by 7-cyano-7-deazaguanine synthase: THITH_02945.
8. 7-Cyano-7-carbaguanine <=> 7-Aminomethyl-7-carbaguanine. 7-Aminomethyl-7-carbaguanine + 2 NADP+ <=> 7-Cyano-7-carbaguanine + 2 NADPH + 2 H+ (R07605, EC 1.7.1.13). Catalysed by 7-cyano-7-deazaguanine reductase: THITH_09595.

[Reaction sequence 18]
1. Phosphoenolpyruvate + D-Erythrose 4-phosphate <=> 2-Dehydro-3-deoxy-D-arabino-heptonate 7-phosphate. Phosphoenolpyruvate + D-Erythrose 4-phosphate + H2O <=> 2-Dehydro-3-deoxy-D-arabino-heptonate 7-phosphate + Orthophosphate (R01826, EC 2.5.1.54). Catalysed by 3-deoxy-7-phosphoheptulonate synthase: THITH_14585.
2. 2-Dehydro-3-deoxy-D-arabino-heptonate 7-phosphate <=> 3-Dehydroquinate. 2-Dehydro-3-deoxy-D-arabino-heptonate 7-phosphate <=> 3-Dehydroquinate + Orthophosphate (R03083, EC 4.2.3.4). Catalysed by 3-dehydroquinate synthase: THITH_14925.
3. 3-Dehydroquinate <=> 3-Dehydroshikimate. 3-Dehydroquinate <=> 3-Dehydroshikimate + H2O (R03084, EC 4.2.1.10). Catalysed by 3-dehydroquinate dehydratase II: THITH_15315.
4. 3-Dehydroshikimate <=> Shikimate. Shikimate + NADP+ <=> 3-Dehydroshikimate + NADPH + H+ (R02413, EC 1.1.1.25). Catalysed by shikimate dehydrogenase: aroE (THITH_15625).
5. Shikimate <=> Shikimate 3-phosphate. ATP + Shikimate <=> ADP + Shikimate 3-phosphate (R02412, EC 2.7.1.71). Catalysed by shikimate kinase: aroK (THITH_14865).
6. Shikimate 3-phosphate <=> 5-O-(1-Carboxyvinyl)-3-phosphoshikimate. Phosphoenolpyruvate + Shikimate 3-phosphate <=> Orthophosphate + 5-O-(1-Carboxyvinyl)-3-phosphoshikimate (R03460, EC 2.5.1.19). Catalysed by 3-phosphoshikimate 1-carboxyvinyltransferase: THITH_07960.
7. 5-O-(1-Carboxyvinyl)-3-phosphoshikimate <=> Chorismate. 5-O-(1-Carboxyvinyl)-3-phosphoshikimate <=> Chorismate + Orthophosphate (R01714, EC 4.2.3.5). Catalysed by chorismate synthase: THITH_13070.

[Reaction sequence 19]
1. D-Fructose 6-phosphate <=> D-Glucosamine 6-phosphate. L-Glutamine + D-Fructose 6-phosphate <=> L-Glutamate + D-Glucosamine 6-phosphate (R00768, EC 2.6.1.16). Catalysed by glutamine---fructose-6-phosphate transaminase (isomerizing): THITH_17030.
2. D-Glucosamine 6-phosphate <=> alpha-D-Glucosamine 1-phosphate. alpha-D-Glucosamine 1-phosphate <=> D-Glucosamine 6-phosphate (R02060, EC 5.4.2.10). Catalysed by phosphoglucosamine mutase: glmM (THITH_13010).
3. alpha-D-Glucosamine 1-phosphate <=> N-Acetyl-alpha-D-glucosamine 1-phosphate. Acetyl-CoA + alpha-D-Glucosamine 1-phosphate <=> CoA + N-Acetyl-alpha-D-glucosamine 1-phosphate (R05332, EC 2.3.1.157). Catalysed by bifunctional UDP-N-acetylglucosamine pyrophosphorylase / glucosamine-1-phosphate N-acetyltransferase: glmU (THITH_17025).
4. N-Acetyl-alpha-D-glucosamine 1-phosphate <=> UDP-N-acetyl-alpha-D-glucosamine. UTP + N-Acetyl-alpha-D-glucosamine 1-phosphate <=> Diphosphate + UDP-N-acetyl-alpha-D-glucosamine (R00416, EC 2.7.7.23). Catalysed by bifunctional UDP-N-acetylglucosamine pyrophosphorylase / glucosamine-1-phosphate N-acetyltransferase: glmU.
5. UDP-N-acetyl-alpha-D-glucosamine <=> UDP-N-acetyl-3-(1-carboxyvinyl)-D-glucosamine. Phosphoenolpyruvate + UDP-N-acetyl-alpha-D-glucosamine <=> UDP-N-acetyl-3-(1-carboxyvinyl)-D-glucosamine + Orthophosphate (R00660, EC 2.5.1.7). Catalysed by UDP-N-acetylglucosamine 1-carboxyvinyltransferase: THITH_14595.
6. UDP-N-acetyl-3-(1-carboxyvinyl)-D-glucosamine <=> UDP-N-acetylmuramate. UDP-N-acetylmuramate + NAD+ <=> UDP-N-acetyl-3-(1-carboxyvinyl)-D-glucosamine + NADH + H+ (R03191, EC 1.3.1.98). Catalysed by UDP-N-acetylmuramate dehydrogenase: THITH_14455. Alternatively: UDP-N-acetylmuramate + NADP+ <=> UDP-N-acetyl-3-(1-carboxyvinyl)-D-glucosamine + NADPH + H+ (R03192, EC 1.3.1.98). Catalysed by UDP-N-acetylmuramate dehydrogenase: THITH_14455.

[Reaction sequence 20]
1. Chorismate <=> Anthranilate. Chorismate + Ammonia <=> Anthranilate + Pyruvate + H2O (R00985, EC 4.1.3.27). Catalysed by anthranilate synthase component I: THITH_15875; anthranilate synthase component II: THITH_15860. Alternatively: Chorismate + L-Glutamine <=> Anthranilate + Pyruvate + L-Glutamate (R00986, EC 4.1.3.27). Catalysed by anthranilate synthase component I: THITH_15875; anthranilate synthase component II: THITH_15860.
2. Anthranilate <=> N-(5-Phospho-D-ribosyl)anthranilate. N-(5-Phospho-D-ribosyl)anthranilate + Diphosphate <=> Anthranilate + 5-Phospho-alpha-D-ribose 1-diphosphate (R01073, EC 2.4.2.18). Catalysed by anthranilate phosphoribosyltransferase: trpD (THITH_15855).
3. N-(5-Phospho-D-ribosyl)anthranilate <=> 1-(2-Carboxyphenylamino)-1-deoxy-D-ribulose 5-phosphate (R03509, EC 5.3.1.24). Catalysed by phosphoribosylanthranilate isomerase: THITH_10765.
4. 1-(2-Carboxyphenylamino)-1-deoxy-D-ribulose 5-phosphate <=> Indoleglycerol phosphate. 1-(2-Carboxyphenylamino)-1-deoxy-D-ribulose 5-phosphate <=> Indoleglycerol phosphate + CO2 + H2O (R03508, EC 4.1.1.48). Catalysed by indole-3-glycerol phosphate synthase: trpC (THITH_15850).
5. Indoleglycerol phosphate <=> L-Tryptophan. L-Serine + Indoleglycerol phosphate <=> L-Tryptophan + D-Glyceraldehyde 3-phosphate + H2O (R02722, EC 4.2.1.20). Catalysed by tryptophan synthase alpha chain: trpA (THITH_10755); tryptophan synthase beta chain: THITH_04070, THITH_10760.

[Reaction sequence 21]
1. L-Glutamate <=> N-Acetyl-L-glutamate. Acetyl-CoA + L-Glutamate <=> CoA + N-Acetyl-L-glutamate (R00259, EC 2.3.1.1). Catalysed by glutamate N-acetyltransferase / amino-acid N-acetyltransferase: argJ (THITH_14415); amino-acid N-acetyltransferase: THITH_15420.
2. N-Acetyl-L-glutamate <=> N-Acetyl-L-glutamate 5-phosphate. ATP + N-Acetyl-L-glutamate <=> ADP + N-Acetyl-L-glutamate 5-phosphate (R02649, EC 2.7.2.8). Catalysed by acetylglutamate kinase: THITH_15685.
3. N-Acetyl-L-glutamate 5-phosphate <=> N-Acetyl-L-glutamate 5-semialdehyde. N-Acetyl-L-glutamate 5-semialdehyde + Orthophosphate + NADP+ <=> N-Acetyl-L-glutamate 5-phosphate + NADPH + H+ (R03443, EC 1.2.1.38). Catalysed by N-acetyl-gamma-glutamyl-phosphate reductase: argC (THITH_02540).
4. N-Acetyl-L-glutamate 5-semialdehyde <=> N-Acetylornithine. N-Acetylornithine + 2-Oxoglutarate <=> N-Acetyl-L-glutamate 5-semialdehyde + L-Glutamate (R02283, EC 2.6.1.11). Catalysed by acetylornithine/N-succinyldiaminopimelate aminotransferase: THITH_09985.
5. N-Acetylornithine <=> L-Ornithine. N-Acetylornithine + H2O <=> Acetate + L-Ornithine (R00669, EC 3.5.1.16). Catalysed by acetylornithine deacetylase: THITH_06970. Alternatively: N-Acetylornithine + L-Glutamate <=> L-Ornithine + N-Acetyl-L-glutamate (R02282, EC 2.3.1.35). Catalysed by glutamate N-acetyltransferase / amino-acid N-acetyltransferase: argJ.

[Reaction sequence 22]
1. Acetyl-CoA + Oxaloacetate <=> Citrate. Reaction R00351 (gltA), as in step 1 of reaction sequence 2.
2. Citrate <=> cis-Aconitate. Reaction R01325 (THITH_08790), as in step 2 of reaction sequence 2.
3. cis-Aconitate <=> Isocitrate. Reaction R01900 (THITH_08790), as in step 2 of reaction sequence 2.
4. Isocitrate <=> Glyoxylate. Isocitrate <=> Succinate + Glyoxylate (R00479, EC 4.1.3.1). Catalysed by isocitrate/methylisocitrate lyase: THITH_06110.
5. Acetyl-CoA + Glyoxylate <=> (S)-Malate. (S)-Malate + CoA <=> Acetyl-CoA + H2O + Glyoxylate (R00472, EC 2.3.3.9). Catalysed by malate synthase: THITH_06140.
6. (S)-Malate <=> Oxaloacetate. Reaction R00342 (THITH_16370), as in step 10 of reaction sequence 2.

[Reaction sequence 23]
1. D-Glucose 1-phosphate <=> ADP-glucose. ATP + D-Glucose 1-phosphate <=> Diphosphate + ADP-glucose (R00948, EC 2.7.7.27). Catalysed by glucose-1-phosphate adenylyltransferase: glgC (THITH_10065), THITH_10875.
2. ADP-glucose <=> Amylose. ADP-glucose + Amylose <=> ADP + Amylose (R02421, EC 2.4.1.21). Catalysed by starch synthase: THITH_13605.
3. Amylose <=> Starch (R02110, EC 2.4.1.18). Catalysed by 1,4-alpha-glucan branching enzyme: THITH_10070.
4. Starch <=> Maltodextrin. Starch + n H2O <=> (n+1) Maltodextrin (R11261, EC 3.2.1.68). Catalysed by isoamylase: THITH_11260.
5. Maltodextrin <=> 1-alpha-D-[(1->4)-alpha-D-Glucosyl](n-1)-alpha-D-glucopyranoside (R01824, EC 5.4.99.15). Catalysed by (1->4)-alpha-D-glucan 1-alpha-D-glucosylmutase: THITH_11265.
6. 1-alpha-D-[(1->4)-alpha-D-Glucosyl](n-1)-alpha-D-glucopyranoside <=> alpha,alpha-Trehalose. 1-alpha-D-[(1->4)-alpha-D-Glucosyl](n-1)-alpha-D-glucopyranoside + H2O <=> alpha,alpha-Trehalose + Maltodextrin (R11256, EC 3.2.1.141). Catalysed by maltooligosyltrehalose trehalohydrolase: THITH_11270.

[Reaction sequence 24]
1. UDP <=> dUDP. Reaction R02018 (THITH_01770, THITH_04530, THITH_04535), as in step 7 of reaction sequence 14.
2. dUDP <=> dUTP. Reaction R02331 (THITH_11925), as in step 8 of reaction sequence 14.
3. dUTP <=> dUMP. dUTP + H2O <=> dUMP + Diphosphate (R02100, EC 3.6.1.23). Catalysed by dUTP diphosphatase: THITH_15680.
4. dUMP <=> dTMP. dUMP + 5,10-Methylenetetrahydrofolate <=> Dihydrofolate + dTMP (R02101, EC 2.1.1.45). Catalysed by thymidylate synthase: THITH_11360.
5. dTMP <=> dTDP. ATP + dTMP <=> ADP + dTDP (R02094, EC 2.7.4.9). Catalysed by dTMP kinase: tmk (THITH_08715).
6. dTDP <=> dTTP. ATP + dTDP <=> ADP + dTTP (R02093, EC 2.7.4.6). Catalysed by nucleoside-diphosphate kinase: THITH_11925.

[Reaction sequence 25]
1. IMP <=> Xanthosine 5'-phosphate. IMP + NAD+ + H2O <=> Xanthosine 5'-phosphate + NADH + H+ (R01130, EC 1.1.1.205). Catalysed by IMP dehydrogenase: THITH_12795.
2. Xanthosine 5'-phosphate <=> GMP. ATP + Xanthosine 5'-phosphate + Ammonia <=> AMP + Diphosphate + GMP (R01230, EC 6.3.5.2). Catalysed by GMP synthase (glutamine-hydrolysing): THITH_04175, guaA (THITH_12790). Alternatively: ATP + Xanthosine 5'-phosphate + L-Glutamine + H2O <=> AMP + Diphosphate + GMP + L-Glutamate (R01231, EC 6.3.5.2). Catalysed by GMP synthase (glutamine-hydrolysing): THITH_04175, guaA.
3. GMP <=> GDP. ATP + GMP <=> ADP + GDP (R00332, EC 2.7.4.8). Catalysed by guanylate kinase: THITH_16925.
4. GDP <=> GTP. ATP + GDP <=> ADP + GTP (R00330, EC 2.7.4.6). Catalysed by nucleoside-diphosphate kinase: THITH_11925.

[Reaction sequence 26]
1. UMP <=> UDP. ATP + UMP <=> ADP + UDP (R00158, EC 2.7.4.22). Catalysed by uridylate kinase: pyrH (THITH_10450).
2. UDP <=> UTP. ATP + UDP <=> ADP + UTP (R00156, EC 2.7.4.6). Catalysed by nucleoside-diphosphate kinase: THITH_11925.
3. UTP <=> CTP. ATP + UTP + Ammonia <=> ADP + Orthophosphate + CTP (R00571, EC 6.3.4.2). Catalysed by CTP synthase: pyrG (THITH_07075). Alternatively: ATP + UTP + L-Glutamine + H2O <=> ADP + Orthophosphate + CTP + L-Glutamate (R00573, EC 6.3.4.2). Catalysed by CTP synthase: pyrG.
4. CTP <=> CDP. ATP + CDP <=> ADP + CTP (R00570, EC 2.7.4.6). Catalysed by nucleoside-diphosphate kinase: THITH_11925.

[Reaction sequence 27]
1. Sedoheptulose 7-phosphate <=> D-glycero-beta-D-manno-Heptose 7-phosphate (R05645, EC 5.3.1.28). Catalysed by D-sedoheptulose 7-phosphate isomerase: THITH_02425.
2. D-glycero-beta-D-manno-Heptose 7-phosphate <=> D-glycero-beta-D-manno-Heptose 1,7-bisphosphate. ATP + D-glycero-beta-D-manno-Heptose 7-phosphate <=> ADP + D-glycero-beta-D-manno-Heptose 1,7-bisphosphate (R05646, EC 2.7.1.167). Catalysed by D-beta-D-heptose 7-phosphate kinase / D-beta-D-heptose 1-phosphate adenosyltransferase: THITH_02430.
3. D-glycero-beta-D-manno-Heptose 1,7-bisphosphate <=> D-glycero-beta-D-manno-Heptose 1-phosphate. D-glycero-beta-D-manno-Heptose 1,7-bisphosphate + H2O <=> D-glycero-beta-D-manno-Heptose 1-phosphate + Orthophosphate (R05647, EC 3.1.3.82). Catalysed by D-glycero-D-manno-heptose 1,7-bisphosphate phosphatase: THITH_02420.
4. D-glycero-beta-D-manno-Heptose 1-phosphate <=> ADP-D-glycero-beta-D-manno-heptose. ATP + D-glycero-beta-D-manno-Heptose 1-phosphate <=> Diphosphate + ADP-D-glycero-beta-D-manno-heptose (R05644, EC 2.7.7.70). Catalysed by D-beta-D-heptose 7-phosphate kinase / D-beta-D-heptose 1-phosphate adenosyltransferase: THITH_02430.

The pathway described above: Metabolic pathways - Thioalkalivibrio paradoxus
KEGG pathway tti01100
